Peptidoglycan biosynthesis - Sulfitobacter sp. JL08
KEGG pathway suli00550
Organism: Sulfitobacter sp. JL08 (Prokaryotes > Bacteria > Alphaproteobacteria > Sulfitobacter)
The steps and any description are KEGG's general ones. This genome's genes are matched to them by orthology.
Class: Metabolism > Glycan biosynthesis and metabolism

[Reactions]
- UDP-N-acetyl-alpha-D-glucosamine => UDP-N-acetyl-3-(1-carboxyvinyl)-D-glucosamine. Phosphoenolpyruvate + UDP-N-acetyl-alpha-D-glucosamine <=> UDP-N-acetyl-3-(1-carboxyvinyl)-D-glucosamine + Orthophosphate (R00660, EC 2.5.1.7). Catalysed by UDP-N-acetylglucosamine 1-carboxyvinyltransferase: murA (C1J05_15770).
- UDP-N-acetyl-3-(1-carboxyvinyl)-D-glucosamine => UDP-N-acetylmuramate. UDP-N-acetylmuramate + NAD+ <=> UDP-N-acetyl-3-(1-carboxyvinyl)-D-glucosamine + NADH + H+ (R03191, EC 1.3.1.98). Catalysed by UDP-N-acetylmuramate dehydrogenase: C1J05_13640.
- UDP-N-acetylmuramate => UDP-N-acetylmuramoyl-L-alanine. ATP + UDP-N-acetylmuramate + L-Alanine <=> ADP + Orthophosphate + UDP-N-acetylmuramoyl-L-alanine (R03193, EC 6.3.2.8). Catalysed by UDP-N-acetylmuramate--alanine ligase: C1J05_13665.
- UDP-N-acetylmuramoyl-L-alanine => UDP-N-acetylmuramoyl-L-alanyl-D-glutamate. ATP + UDP-N-acetylmuramoyl-L-alanine + D-Glutamate <=> ADP + Orthophosphate + UDP-N-acetylmuramoyl-L-alanyl-D-glutamate (R02783, EC 6.3.2.9). Catalysed by UDP-N-acetylmuramoylalanine--D-glutamate ligase: C1J05_13685.
- UDP-N-acetylmuramoyl-L-alanyl-gamma-D-glutamyl-L-lysine + D-Alanyl-D-alanine => UDPMurNAc(oyl-L-Ala-D-gamma-Glu-L-Lys-D-Ala-D-Ala). ATP + UDP-N-acetylmuramoyl-L-alanyl-gamma-D-glutamyl-L-lysine + D-Alanyl-D-alanine <=> ADP + Orthophosphate + UDPMurNAc(oyl-L-Ala-D-gamma-Glu-L-Lys-D-Ala-D-Ala) (R04573, EC 6.3.2.10). Catalysed by UDP-N-acetylmuramoyl-tripeptide--D-alanyl-D-alanine ligase: C1J05_13695.
- UDPMurNAc(oyl-L-Ala-D-gamma-Glu-L-Lys-D-Ala-D-Ala) + di-trans,poly-cis-Undecaprenyl phosphate => MurAc(oyl-L-Ala-D-gamma-Glu-L-Lys-D-Ala-D-Ala)-diphospho-undecaprenol. UDPMurNAc(oyl-L-Ala-D-gamma-Glu-L-Lys-D-Ala-D-Ala) + di-trans,poly-cis-Undecaprenyl phosphate <=> UMP + MurAc(oyl-L-Ala-D-gamma-Glu-L-Lys-D-Ala-D-Ala)-diphospho-undecaprenol (R05629, EC 2.7.8.13). Catalysed by phospho-N-acetylmuramoyl-pentapeptide-transferase: C1J05_13690.
- MurAc(oyl-L-Ala-D-gamma-Glu-L-Lys-D-Ala-D-Ala)-diphospho-undecaprenol => Undecaprenyl-diphospho-N-acetylmuramoyl-(N-acetylglucosamine)-L-alanyl-gamma-D-glutamyl-L-lysyl-D-alanyl-D-alanine. MurAc(oyl-L-Ala-D-gamma-Glu-L-Lys-D-Ala-D-Ala)-diphospho-undecaprenol + UDP-N-acetyl-alpha-D-glucosamine <=> Undecaprenyl-diphospho-N-acetylmuramoyl-(N-acetylglucosamine)-L-alanyl-gamma-D-glutamyl-L-lysyl-D-alanyl-D-alanine + UDP (R05662, EC 2.4.1.227). Catalysed by UDP-N-acetylglucosamine--N-acetylmuramyl-(pentapeptide) pyrophosphoryl-undecaprenol N-acetylglucosamine transferase: murG (C1J05_13670).
- UDP-N-acetylmuramoyl-L-alanyl-D-glutamate => UDP-N-acetylmuramoyl-L-alanyl-gamma-D-glutamyl-meso-2,6-diaminopimelate. ATP + UDP-N-acetylmuramoyl-L-alanyl-D-glutamate + meso-2,6-Diaminoheptanedioate <=> ADP + Orthophosphate + UDP-N-acetylmuramoyl-L-alanyl-gamma-D-glutamyl-meso-2,6-diaminopimelate (R02788, EC 6.3.2.13). Catalysed by UDP-N-acetylmuramoyl-L-alanyl-D-glutamate--2,6-diaminopimelate ligase: C1J05_13700.
- UDP-N-acetylmuramoyl-L-alanyl-gamma-D-glutamyl-meso-2,6-diaminopimelate + D-Alanyl-D-alanine => UDP-N-acetylmuramoyl-L-alanyl-D-glutamyl-6-carboxy-L-lysyl-D-alanyl-D-alanine. ATP + UDP-N-acetylmuramoyl-L-alanyl-gamma-D-glutamyl-meso-2,6-diaminopimelate + D-Alanyl-D-alanine <=> ADP + Orthophosphate + UDP-N-acetylmuramoyl-L-alanyl-D-glutamyl-6-carboxy-L-lysyl-D-alanyl-D-alanine (R04617, EC 6.3.2.10). Catalysed by UDP-N-acetylmuramoyl-tripeptide--D-alanyl-D-alanine ligase: C1J05_13695.
- UDP-N-acetylmuramoyl-L-alanyl-D-glutamyl-6-carboxy-L-lysyl-D-alanyl-D-alanine + di-trans,poly-cis-Undecaprenyl phosphate => Undecaprenyl-diphospho-N-acetylmuramoyl-L-alanyl-D-glutamyl-meso-2,6-diaminopimeloyl-D-alanyl-D-alanine. UDP-N-acetylmuramoyl-L-alanyl-D-glutamyl-6-carboxy-L-lysyl-D-alanyl-D-alanine + di-trans,poly-cis-Undecaprenyl phosphate <=> UMP + Undecaprenyl-diphospho-N-acetylmuramoyl-L-alanyl-D-glutamyl-meso-2,6-diaminopimeloyl-D-alanyl-D-alanine (R05630, EC 2.7.8.13). Catalysed by phospho-N-acetylmuramoyl-pentapeptide-transferase: C1J05_13690.
- Undecaprenyl-diphospho-N-acetylmuramoyl-L-alanyl-D-glutamyl-meso-2,6-diaminopimeloyl-D-alanyl-D-alanine => Undecaprenyl-diphospho-N-acetylmuramoyl-(N-acetylglucosamine)-L-alanyl-D-glutamyl-meso-2,6-diaminopimeloyl-D-alanyl-D-alanine. Undecaprenyl-diphospho-N-acetylmuramoyl-L-alanyl-D-glutamyl-meso-2,6-diaminopimeloyl-D-alanyl-D-alanine + UDP-N-acetyl-alpha-D-glucosamine <=> Undecaprenyl-diphospho-N-acetylmuramoyl-(N-acetylglucosamine)-L-alanyl-D-glutamyl-meso-2,6-diaminopimeloyl-D-alanyl-D-alanine + UDP (R05032, EC 2.4.1.227). Catalysed by UDP-N-acetylglucosamine--N-acetylmuramyl-(pentapeptide) pyrophosphoryl-undecaprenol N-acetylglucosamine transferase: murG.
- UDP-N-acetyl-3-(1-carboxyvinyl)-D-glucosamine => UDP-N-acetylmuramate. UDP-N-acetylmuramate + NADP+ <=> UDP-N-acetyl-3-(1-carboxyvinyl)-D-glucosamine + NADPH + H+ (R03192, EC 1.3.1.98). Catalysed by UDP-N-acetylmuramate dehydrogenase: C1J05_13640.
- D-Alanine <=> D-Alanyl-D-alanine. ATP + 2 D-Alanine <=> ADP + Orthophosphate + D-Alanyl-D-alanine (R01150, EC 6.3.2.4). Catalysed by D-alanine-D-alanine ligase: C1J05_13635.
- trans,trans-Farnesyl diphosphate => di-trans,poly-cis-Undecaprenyl diphosphate. trans,trans-Farnesyl diphosphate + 8 Isopentenyl diphosphate <=> di-trans,poly-cis-Undecaprenyl diphosphate + 8 Diphosphate (R06447, EC 2.5.1.31). Catalysed by undecaprenyl diphosphate synthase: uppS (C1J05_09440).
- di-trans,poly-cis-Undecaprenyl diphosphate => di-trans,poly-cis-Undecaprenyl phosphate. di-trans,poly-cis-Undecaprenyl diphosphate + H2O <=> di-trans,poly-cis-Undecaprenyl phosphate + Orthophosphate (R05627, EC 3.6.1.27). Catalysed by undecaprenyl-diphosphatase: C1J05_19770.

[Other genes on the map]
- C1J05_19795: monofunctional biosynthetic peptidoglycan transglycosylase [K03814; EC 2.4.99.28]
- C1J05_12755: penicillin-binding protein [K05366; EC 2.4.99.28, 3.4.16.4]
- mrdA (C1J05_17680): penicillin-binding protein 2 [K05515; EC 3.4.16.4]
- C1J05_13705: cell division protein FtsI [K03587; EC 3.4.16.4]
- C1J05_12030: D-alanyl-D-alanine carboxypeptidase [K07258; EC 3.4.16.4]
- dacB (C1J05_03485): D-alanyl-D-alanine carboxypeptidase/D-alanyl-D-alanine-endopeptidase [K07259; EC 3.4.16.4, 3.4.21.-]
